AGORA2 Escherichia coli SEPT362: Pyrimidine synthesis
Organism: Escherichia coli SEPT362
23 reactions and 17 genes.

1. Carbamoyl-Phosphate Synthase (Glutamine-Hydrolysing) (CBPS), EC 6.3.5.5
   2 ATP + L-glutamine + H2O + Bicarbonate => 2 ADP + Carbamoyl phosphate + L-glutamate + 2 H+ + phosphate  (cytosol)
   Genes: 1196033.3.167_4.peg or 1196033.3.168_1.peg

2. aspartate carbamoyltransferase (ASPCT), EC 2.1.3.2
   L-aspartate + Carbamoyl phosphate => N-Carbamoyl-L-aspartate + H+ + phosphate  (cytosol)
   Genes: 1196033.3.11_5.peg

3. Dihydroorotase (DHORTS), EC 3.5.2.3
   (S)-dihydroorotate + H2O <=> N-Carbamoyl-L-aspartate + H+  (cytosol)
   Genes: 1196033.3.1251_6.peg

4. CTP Synthase (Glutamine) (CTPS2), EC 6.3.4.2
   ATP + L-glutamine + H2O + UTP => ADP + CTP + L-glutamate + 2 H+ + phosphate  (cytosol)
   Genes: 1196033.3.2868_19.peg

5. dihydoorotic acid dehydrogenase (quinone8) (DHORD2), EC 1.3.5.2
   (S)-dihydroorotate + Ubiquinone-8 => Orotate + Ubiquinol-8  (cytosol)
   Genes: 1196033.3.1138_7.peg

6. Orotidine-5-phosphate pyrophosphate phosphoribosyltransferase (OROTPT), EC 2.4.2.10
   Orotate + 5-Phospho-alpha-D-ribose 1-diphosphate => Orotidine 5-phosphate + Diphosphate  (cytosol)
   Genes: 1196033.3.3880_13.peg

7. Orotidine-5-Phosphate Decarboxylase (OMPDC), EC 4.1.1.23
   H+ + Orotidine 5-phosphate => CO2 + UMP  (cytosol)
   Genes: 1196033.3.1466_14.peg

8. dihydroorotic acid (menaquinone-8) (DHORD5), EC 1.3.5.2
   (S)-dihydroorotate + Menaquinone 8 => Menaquinol 8 + Orotate  (cytosol)
   Genes: 1196033.3.1138_7.peg

9. Uridine Kinase (ATP:Uridine) (URIK1), EC 2.7.1.213, 2.7.1.48
   ATP + Uridine => ADP + H+ + UMP  (cytosol)
   Genes: A364_RS14395

10. cytidine kinase (dCTP:Cytidine) (URIK10), EC 2.7.1.48
   Cytidine + dCTP => CMP + dCDP + H+  (cytosol)
   Genes: A364_RS14395

11. cytidine kinase (dUTP:Cytidine) (URIK11), EC 2.7.1.48
   Cytidine + dUTP => CMP + dUDP + H+  (cytosol)
   Genes: A364_RS14395

12. cytidine kinase (dATP:Cytidine) (URIK12), EC 2.7.1.48
   Cytidine + dATP => CMP + dADP + H+  (cytosol)
   Genes: A364_RS14395

13. cytidine kinase (dGTP:Cytidine) (URIK13), EC 2.7.1.48
   Cytidine + dGTP => CMP + dGDP + H+  (cytosol)
   Genes: A364_RS14395

14. cytidine kinase (dTTP:Cytidine) (URIK14), EC 2.7.1.48
   Cytidine + dTTP => CMP + dTDP + H+  (cytosol)
   Genes: A364_RS14395

15. uridine kinase (GTP:Uridine) (URIK2), EC 2.7.1.48
   GTP + Uridine => GDP + H+ + UMP  (cytosol)
   Genes: A364_RS14395

16. uridine kinase (ITP:Uridine) (URIK3), EC 2.7.1.48
   ITP(3-) + Uridine => H+ + IDP(3-) + UMP  (cytosol)
   Genes: A364_RS14395

17. uridine kinase (UTP:Uridine) (URIK4), EC 2.7.1.48
   Uridine + UTP => H+ + UDP + UMP  (cytosol)
   Genes: A364_RS14395

18. uridine kinase (dCTP:Uridine) (URIK5), EC 2.7.1.48
   dCTP + Uridine => dCDP + H+ + UMP  (cytosol)
   Genes: A364_RS14395

19. uridine kinase (dUTP:Uridine) (URIK6), EC 2.7.1.48
   dUTP + Uridine => dUDP + H+ + UMP  (cytosol)
   Genes: A364_RS14395

20. uridine kinase (dATP:Uridine) (URIK7), EC 2.7.1.48
   dATP + Uridine => dADP + H+ + UMP  (cytosol)
   Genes: A364_RS14395

21. uridine kinase (dGTP:Uridine) (URIK8), EC 2.7.1.48
   dGTP + Uridine => dGDP + H+ + UMP  (cytosol)
   Genes: A364_RS14395

22. uridine kinase (dTTP:Uridine) (URIK9), EC 2.7.1.48
   dTTP + Uridine => dTDP + H+ + UMP  (cytosol)
   Genes: A364_RS14395

23. yUMP synthetase (YUMPS), EC 4.2.1.70
   alpha-D-Ribose 5-phosphate + uracil <=> H2O + Pseudouridine 5-phosphate  (cytosol)
   Genes: (A364_RS08810 and A364_RS13205) or (A364_RS11970 and A364_RS18040 and A364_RS23920 and A364_RS13845 and A364_RS18825 and A364_RS18580)